Degradation of flavonoids - Klebsiella pneumoniae subsp. pneumoniae HS11286
KEGG pathway kpm00946
Organism: Klebsiella pneumoniae subsp. pneumoniae HS11286 (Prokaryotes > Bacteria > Enterobacteria > Klebsiella)
Derived from the reference map by orthology, which does not show that the pathway is active here.
Class: Metabolism > Biosynthesis of other secondary metabolites

[Reactions]
Daidzin => Daidzein. Daidzin + H2O <=> Daidzein + beta-D-Glucose (R13051, EC 3.2.1.21). Catalysed by beta-glucosidase: KPHS_36320.
Genistin => Genistein. Genistin + H2O <=> Genistein + beta-D-Glucose (R13052, EC 3.2.1.21). Catalysed by beta-glucosidase: KPHS_36320.
Rutin => Isoquercitrin. Rutin + H2O <=> Isoquercitrin + beta-L-Rhamnose (R13063, EC 3.2.1.40). Catalysed by alpha-L-rhamnosidase: KPHS_27860.
Isoquercitrin => Quercetin. Isoquercitrin + H2O <=> Quercetin + beta-D-Glucose (R13065, EC 3.2.1.21). Catalysed by beta-glucosidase: KPHS_36320.
Naringin => Naringenin 7-O-beta-D-glucoside. Naringin + H2O <=> Naringenin 7-O-beta-D-glucoside + beta-L-Rhamnose (R13064, EC 3.2.1.40). Catalysed by alpha-L-rhamnosidase: KPHS_27860.
Naringenin 7-O-beta-D-glucoside => Naringenin. Naringenin 7-O-beta-D-glucoside + H2O <=> Naringenin + beta-D-Glucose (R13081, EC 3.2.1.21). Catalysed by beta-glucosidase: KPHS_36320.
